Lipopolysaccharide biosynthesis in Calothrix sp. 336/3
Subsystem of KBase model GCF_000734895.2, a genome-scale metabolic model of Calothrix sp. 336/3. It holds 18 reactions and 5 genes.
The model file names no subsystems; reactions are grouped by the subsystem or pathway that their identifiers have in BiGG, VMH, KEGG or MetaCyc, so a group may be only a fragment of its pathway.

reaction | equation | compartment | EC | gene rule | PMID
rxn06729_c0: (R)-3-Hydroxytetradecanoly-[acyl-carrier-protein]:UDP-N-acetyl-glucosamine 3-O-(3-hydroxytetradecanoyl)transferase | UDP-N-acetylglucosamine + H+ + HMA => UDP-3-O-(beta-hydroxymyristoyl)-N-acetylglucosamine + ACP | cytosol | 2.3.1.129 | IJ00_RS20570 | -
rxn03146_c0: UDP-3-O-[(3R)-3-hydroxymyristoyl]-N-acetylglucosamine amidohydrolase | H2O + UDP-3-O-(beta-hydroxymyristoyl)-N-acetylglucosamine <=> Acetate + UDP-3-O-(beta-hydroxymyristoyl)-D-glucosamine | cytosol | 3.5.1.108 | IJ00_RS20580 | -
rxn06723_c0: (3R)-3-hydroxymyristoyl-[acyl-carrier protein]:UDP-3-O-[(3R)-3-hydroxymyristoyl]-alpha-D-glucosamine N-acetyltransferase | UDP-3-O-(beta-hydroxymyristoyl)-D-glucosamine + HMA => UDP-2,3-bis(3-hydroxytetradecanoyl)glucosamine + ACP | cytosol | 2.3.1.191 | IJ00_RS21880 | -
rxn03159_c0: UDP-2,3-bis(3-hydroxytetradecanoyl)glucosamine:2,3-bis-(3-hydroxytetradecanoyl)-alpha-D-glucosaminyl-1-phosphate 2,3-bis(3-hydroxytetradecanoyl)-glucosaminyltransferase | UDP-2,3-bis(3-hydroxytetradecanoyl)glucosamine + Lipid X <=> UDP + Lipid A disaccharide | cytosol | 2.4.1.182 | IJ00_RS14865 and IJ00_RS20565 | -
rxn03181_c0: ATP:2,3,2',3'-tetrakis(3-hydroxytetradecanoyl)-D-glucosaminyl-beta-D-1,6-glucosaminyl-alpha-phosphate 4-O'-phosphotransferase | ATP + Lipid A disaccharide => ADP + H+ + Lipid IV(A) | cytosol | 2.7.1.130 | - | -
rxn03182_c0: CMP-3-deoxy-D-manno-oct-2-ulosonate:lipid IVA 3-deoxy-D-manno-oct-2-ulosonate transferase | CMP-KDO + Lipid IV(A) => CMP + H+ + KDO-lipid IV(A) | cytosol | 2.4.99.12 | - | -
rxn03439_c0: CMP-3-deoxy-D-manno-oct-2-ulosonate:(KDO)-lipid IVA 3-deoxy-D-manno-oct-2-ulosonate transferase | CMP-KDO + KDO-lipid IV(A) => CMP + H+ + kdo2-lipid iva | cytosol | 2.4.99.13 | - | -
rxn06865_c0: Endotoxin Synthesis (lauroyl transferase) | kdo2-lipid iva + Dodecanoyl-ACP => Lauroyl-KDO2-lipid IV(A) + ACP | cytosol | 2.3.1.-, 2.3.1.241 | - | -
rxn06848_c0: Endotoxin Synthesis (myristoyl transferase) | Lauroyl-KDO2-lipid IV(A) + Myristoyl-ACP => kdo2-lipid a + ACP | cytosol | 2.3.1.- | - | -
rxn03130_c0: UDP-2,3-bis[(3R)-3-hydroxymyristoyl]-alpha-D-glucosamine 2,3-bis[(3R)-3-hydroxymyristoyl]-beta-D-glucosaminyl 1-phosphate phosphohydrolase | H2O + UDP-2,3-bis(3-hydroxytetradecanoyl)glucosamine => 2 H+ + UMP + Lipid X | cytosol | 3.6.1.54 | - | -
rxn02331_c0: phosphoenolpyruvate:D-arabinose-5-phosphate C-(1-carboxyvinyl)transferase (phosphate-hydrolysing, 2-carboxy-2-oxoethyl-forming) | H2O + Phosphoenolpyruvate + D-Arabinose5-phosphate => Phosphate + 3-Deoxy-D-manno-octulosonate8-phosphate | cytosol | 2.5.1.55, 4.1.2.16 | - | -
rxn02404_c0: 3-Deoxy-D-manno-octulosonate-8-phosphate 8-phosphohydrolase | H2O + 3-Deoxy-D-manno-octulosonate8-phosphate => Phosphate + KDO | cytosol | 3.1.3.45 | - | -
rxn02405_c0: CTP:3-deoxy-D-manno-octulosonate cytidylyltransferase | CTP + KDO => PPi + H+ + CMP-KDO | cytosol | 2.7.7.38 | - | -
rxn03917_c0: D-glycero-beta-D-manno-heptose-7-phosphate aldose-ketose-isomerase | Sedoheptulose7-phosphate => D-Glycero-D-manno-heptose7-phosphate | cytosol | 5.3.1.28 | - | -
rxn03918_c0: ATP:D-glycero-beta-D-manno-heptose 7-phosphate 1-phosphotransferase | ATP + D-Glycero-D-manno-heptose7-phosphate => ADP + H+ + D-Glycero-D-manno-heptose1-7-bisphosphate | cytosol | 2.7.1.167 | - | -
rxn03919_c0: D-glycero-beta-D-manno-heptose 1,7-bisphosphate 7-phosphohydrolase | H2O + D-Glycero-D-manno-heptose1-7-bisphosphate => Phosphate + D-Glycero-D-manno-heptose1-phosphate | cytosol | 3.1.3.82 | - | -
rxn03916_c0: ATP:D-glycero-beta-D-manno-heptose 1-phosphate adenylyltransferase | ATP + D-Glycero-D-manno-heptose1-phosphate => PPi + ADP-D-glycero-D-manno-heptose | cytosol | 2.7.7.70 | - | -
rxn03511_c0: ADP-D-glycero-D-manno-heptose 6-epimerase | ADP-D-glycero-D-manno-heptose => ADP-L-glycero-D-manno-heptose | cytosol | 5.1.3.20 | - | -

Genes: IJ00_RS14865, IJ00_RS20565, IJ00_RS21880, IJ00_RS20580, IJ00_RS20570